AGORA2 Staphylococcus aureus subsp aureus 21345: Methionine and cysteine metabolism
Organism: Staphylococcus aureus subsp aureus 21345
19 reactions and 20 genes.

- 5 Methyltetrahydropteroyltri L glutamate + S-Adenosyl-L-homocysteine + proton <=> S-Adenosyl-L-methionine + Tetrahydropteroyltri L glutamate in the cytosol. Methyltransferase (EC 2.1.1.-), encoded by SA21345_RS14800. MetaNetX MNXR29256.
- S-Adenosyl-L-homocysteine + Water <=> Adenine + S-Ribosyl-L-homocysteine in the cytosol. S-adenosylhomocysteine nucleosidase reversible (EC 3.2.2.9), encoded by SA21345_RS05805 and SA21345_RS05805. MetaNetX MNXR579.
- S-Ribosyl-L-homocysteine => 4,5-dihydroxy-2,3-pentanedione + L-homocysteine in the cytosol. S-ribosylhomocysteine cleavage enzyme (EC 4.4.1.21), encoded by SA21345_RS11265. MetaNetX MNXR4623.
- O-Acetyl-L-homoserine + Reduced thioredoxin + thiosulfate(2-) <=> Acetate + proton + L-homocysteine + Sulfite + Oxidized thioredoxin in the cytosol. O-Acetyl-L-homoserine acetate-lyase (EC 2.5.1.49), no gene assigned. MetaNetX MNXR93985.
- O-Acetyl-L-serine + Reduced thioredoxin + thiosulfate(2-) <=> Acetate + L-cysteine + proton + Sulfite + Oxidized thioredoxin in the cytosol. cysteine synthase (Thiosulfate) (EC 2.5.1.47), encoded by SA21345_RS13920 or SA21345_RS06285. MetaNetX MNXR82091.
- L-cysteine + Water => Hydrogen sulfide + Ammonium + Pyruvate in the cytosol. Cysteine Desulfhydrase (EC 4.4.1.1), encoded by SA21345_RS06705 or SA21345_RS14810. MetaNetX MNXR82085.
- O-Acetyl-L-serine + Hydrogen sulfide => Acetate + L-cysteine + proton in the cytosol. cysteine synthase (EC 2.5.1.47), encoded by 904774.3.420_5.peg or 904774.3.498_8.peg. MetaNetX MNXR30965.
- O-Acetyl-L-homoserine + L-cysteine => Acetate + L-cystathionine + proton in the cytosol. O-Acetyl-L-homoserine succinate-lyase (adding cysteine) (EC 2.5.1.48), encoded by 904774.3.2128.peg. MetaNetX MNXR79604.
- L-cystathionine + Water => 2-Oxobutanoate + L-cysteine + Ammonium in the cytosol. Cystathionine G-Lyase (EC 4.4.1.1), encoded by SA21345_RS06705. Rhea 14008; KEGG R01001; MetaNetX MNXR97012.
- Water + O-Succinyl-L-homoserine <=> 2-Oxobutanoate + proton + Ammonium + Succinate in the cytosol. O-succinylhomoserine lyase (elimination), reversible (EC 4.2.99.9), encoded by SA21345_RS14815. MetaNetX MNXR84197.
- L-cysteine + O-Succinyl-L-homoserine <=> L-cystathionine + proton + Succinate in the cytosol. O-succinylhomoserine lyase reversible (EC 4.2.99.9), encoded by SA21345_RS14815. MetaNetX MNXR15065.
- L-Methionine Sulfoxide + Reduced thioredoxin <=> Water + L-methionine + Oxidized thioredoxin in the cytosol. L-methionine-S-oxide reductase, reversible (EC 1.8.4.13, 1.8.4.14), encoded by SA21345_RS08025 or SA21345_RS12650. MetaNetX MNXR83306.
- ATP + Water + L-methionine => S-Adenosyl-L-methionine + hydrogenphosphate + Diphosphate in the cytosol. Methionine Adenosyltransferase (EC 2.5.1.6), encoded by SA21345_RS10555. Rhea 21083; KEGG R00177; MetaNetX MNXR101407.
- L-homocysteine + L-serine => L-cystathionine + Water in the cytosol. Cystathionine Beta-Synthase (EC 4.2.1.22), encoded by 904774.3.420_5.peg or 904774.3.498_8.peg. Rhea 10115; KEGG R01290; MetaNetX MNXR97019.
- 5-Methyltetrahydrofolate + L-homocysteine => proton + L-methionine + 5,6,7,8-Tetrahydrofolate in the cytosol. Methionine Synthase (EC 2.1.1.13), no gene assigned. Rhea 11175; KEGG R00946; MetaNetX MNXR101481.
- 5 Methyltetrahydropteroyltri L glutamate + L-homocysteine => L-methionine + Tetrahydropteroyltri L glutamate in the cytosol. 5 methyltetrahydropteroyltriglutamate homocysteine S methyltransferase (EC 2.1.1.14), encoded by 904774.3.2125_18.peg. MetaNetX MNXR7613.
- Acetyl-CoA + L-homoserine <=> O-Acetyl-L-homoserine + Coenzyme A in the cytosol. homoserine O-trans-acetylase (EC 2.3.1.31), encoded by 904774.3.361.peg. MetaNetX MNXR3046.
- Acetyl-CoA + L-serine => O-Acetyl-L-serine + Coenzyme A in the cytosol. Serine acetyltransferase (EC 2.3.1.30), encoded by 904774.3.1537_3.peg or 904774.3.897_1.peg. MetaNetX MNXR4808.
- L-serine => Ammonium + Pyruvate in the cytosol. L-Serine Ammonia-Lyase Ec:4.3.1.17, encoded by SA21345_RS04820 and SA21345_RS04815. MetaNetX MNXR84190.

Genes: SA21345_RS14800, SA21345_RS05805, SA21345_RS06705, SA21345_RS14810, 904774.3.420_5.peg, 904774.3.498_8.peg, SA21345_RS13920, SA21345_RS06285, 904774.3.361.peg, SA21345_RS10555, 904774.3.2128.peg, SA21345_RS08025, SA21345_RS12650, 904774.3.2125_18.peg, SA21345_RS11265, 904774.3.1537_3.peg, 904774.3.897_1.peg, SA21345_RS14815, SA21345_RS04820, SA21345_RS04815